Path2Models BMID000000142462: Glycine, serine and threonine metabolism
Organism: Methanomethylovorans hollandica (strain DSM 15978 / NBRC 107637 / DMS1)
17 reactions and 16 genes.
The model assigns no subsystems; reactions are grouped by the KEGG pathway of their KEGG reaction, so a group may be only a fragment of its pathway. Arrows are two-way because the pipeline did not curate directions.

1. 3-Phospho-D-glycerate:NAD+ 2-oxidoreductase (MNXR4184_i), EC 1.1.1.95
   H(+) + NADH(2-) + 3-phospho-hydroxypyruvate <-> 3-phospho-D-glycerate + NAD(+)  (intracellular)
   Genes: serA

2. 2-Phospho-D-glycerate 2,3-phosphomutase (MNXR4195_i), EC 5.4.2.1, 5.4.2.4
   3-phospho-D-glycerate <-> 2-phospho-D-glycerate  (intracellular)
   Genes: gpmI or METHO_RS09975

3. L-Homoserine:NAD+ oxidoreductase (MNXR3044_i), EC 1.1.1.3
   H(+) + NADH(2-) + L-aspartate 4-semialdehyde <-> L-homoserine zwitterion + NAD(+)  (intracellular)
   Genes: METHO_RS08025

4. L-homoserine:NADP+ oxidoreductase (MNXR3045_i), EC 1.1.1.3
   H(+) + L-aspartate 4-semialdehyde + NADPH <-> L-homoserine zwitterion + NADP(+)  (intracellular)
   Genes: METHO_RS08025

5. L-Aspartate-4-semialdehyde:NADP+ oxidoreductase (phosphorylating) (MNXR832_i), EC 1.2.1.11
   H(+) + 4-phosphonato-L-aspartic acid(2-) + NADPH <-> L-aspartate 4-semialdehyde + NADP(+) + phosphate  (intracellular)
   Genes: asd

6. D-Glycerate:NADP+ 2-oxidoreductase (MNXR3016_i), EC 1.1.1.79, 1.1.1.81, 1.1.1.92
   H(+) + 3-hydroxypyruvate + NADPH <-> D-glycerate + NADP(+)  (intracellular)
   Genes: METHO_RS09290

7. D-Glycerate:NAD+ 2-oxidoreductase (MNXR2769_i), EC 1.1.1.26, 1.1.1.29, 1.1.1.79, 1.1.1.81
   H(+) + NADH(2-) + 3-hydroxypyruvate <-> D-glycerate + NAD(+)  (intracellular)
   Genes: METHO_RS09290

8. dihydrolipoylprotein:NAD+ oxidoreductase (MNXR2572_i), EC 1.8.1.4
   H(+) + NADH(2-) + lipoylprotein <-> dihydrolipoylprotein + NAD(+)  (intracellular)
   Genes: METHO_RS11505

9. S-aminomethyldihydrolipoylprotein:(6S)-tetrahydrofolate aminomethyltransferase (ammonia-forming) (MNXR55550_i), EC 2.1.2.10
   NH4(+) + dihydrolipoylprotein + (6R)-5,10-methylenetetrahydrofolate <-> (6S)-5,6,7,8-tetrahydrofolate + S(8)-aminomethyldihydrolipoylprotein  (intracellular)
   Genes: glyA

10. 5,10-Methylenetetrahydrofolate:glycine hydroxymethyltransferase (MNXR2619_i), EC 2.1.2.1
   (6R)-5,10-methylenetetrahydrofolate + H2O + glycine <-> L-serine + (6S)-5,6,7,8-tetrahydrofolate  (intracellular)
   Genes: glyA

11. O-phospho-L-serine phosphohydrolase (MNXR4486_i), EC 3.1.3.2, 3.1.3.26, 3.1.3.3, 3.1.3.8
   H2O + O-phospho-L-serine <-> L-serine + phosphate  (intracellular)
   Genes: serB

12. CDP-diacylglycerol:L-serine 3-phosphatidyltransferase (MNXR58187_i), EC 2.7.8.8
   H(+) + CMP + 3-sn-phosphatidyl-L-serine <-> a CDP-diacylglycerol + L-serine  (intracellular)
   Genes: METHO_RS02215

13. L-serine hydro-lyase [adding 1-C-(indol-3-yl)glycerol 3-phosphate; L-tryptophan and glyceraldehyde-3-phosphate-forming] (MNXR5139_i), EC 4.2.1.20
   H2O + D-glyceraldehyde 3-phosphate + L-tryptophan zwitterion <-> L-serine + (1S,2R)-1-C-(indol-3-yl)glycerol 3-phosphate(2-)  (intracellular)
   Genes: trpA or trpB or METHO_RS08905

14. L-Serine:glyoxylate aminotransferase (MNXR5465_i), EC 2.6.1.45
   L-serine + glyoxylate <-> glycine + 3-hydroxypyruvate  (intracellular)
   Genes: glyA

15. ATP:L-aspartate 4-phosphotransferase (MNXR861_i), EC 2.7.2.4
   ATP + L-aspartate(1-) <-> 4-phosphonato-L-aspartic acid(2-) + ADP  (intracellular)
   Genes: METHO_RS09985

16. O-phospho-L-homoserine phosphate-lyase (adding water;L-threonine-forming) (MNXR5064_i), EC 4.2.3.1, 4.2.99.2
   O-phosphonato-L-homoserine(2-) + H2O <-> L-threonine zwitterion + phosphate  (intracellular)
   Genes: thrC

17. Trimethylaminoacetate:L-homosysteine S-methyltransferase (MNXR949_i), EC 2.1.1.5
   homocysteine zwitterion + betaine <-> N,N-dimethylglycine zwitterion + L-methionine zwitterion  (intracellular)
   Genes: METHO_RS11645

Genes: gpmI, METHO_RS09975, serA, METHO_RS09985, serB, glyA, thrC, asd, METHO_RS08025, METHO_RS09290, METHO_RS11505, METHO_RS02215, trpA, trpB, METHO_RS08905, METHO_RS11645